Transport [er, g] in Saccharomyces cerevisiae S288C
Subsystem of Model Exported from COBRA Toolbox (hongzhonglu/yeast_GEM_multi_omics_analysis), a genome-scale metabolic model of Saccharomyces cerevisiae S288C. It holds 41 reactions and 1 gene.

1. ceramide-2' (sphinganine:n-C24:0OH) transport
   ceramide-2' (C24) (s_0487) ⇌ ceramide-2' (C24) (s_0488)  (cytoplasm)

2. ceramide-2' (sphinganine:n-C26:0OH) transport
   ceramide-2' (C26) (s_0490) ⇌ ceramide-2' (C26) (s_0491)  (cytoplasm)

3. ceramide-3 (Phytosphingosine:n-C24:0OH) transport
   ceramide-3 (C24) (s_0493) ⇌ ceramide-3 (C24) (s_0494)  (cytoplasm)

4. ceramide-3 (Phytosphingosine:n-C26:0OH) transport
   ceramide-3 (C26) (s_0496) ⇌ ceramide-3 (C26) (s_0497)  (cytoplasm)

5. ceramide transport
   ceramide-1 (C24) (s_0476) ⇌ ceramide-1 (C24) (s_0475)  (cytoplasm)

6. ceramide transport
   ceramide-2 (C24) (s_0482) ⇌ ceramide-2 (C24) (s_0481)  (cytoplasm)

7. ceramide transport
   ceramide-4 (C24) (s_0500) ⇌ ceramide-4 (C24) (s_0499)  (cytoplasm)

8. ceramide transport
   ceramide-1 (C26) (s_0479) ⇌ ceramide-1 (C26) (s_0478)  (cytoplasm)

9. ceramide transport
   ceramide-2 (C26) (s_0485) ⇌ ceramide-2 (C26) (s_0484)  (cytoplasm)

10. ceramide transport
   ceramide-4 (C26) (s_0503) ⇌ ceramide-4 (C26) (s_0502)  (cytoplasm)

11. IPC transport
   inositol-P-ceramide A (C24) (s_0895) ⇌ inositol-P-ceramide A (C24) (s_0894)  (cytoplasm)

12. IPC transport
   inositol-P-ceramide B (C24) (s_0901) ⇌ inositol-P-ceramide B (C24) (s_0900)  (cytoplasm)

13. IPC transport
   inositol-P-ceramide B' (C24) (s_0907) ⇌ inositol-P-ceramide B' (C24) (s_0906)  (cytoplasm)

14. IPC transport
   inositol-P-ceramide C (C24) (s_0913) ⇌ inositol-P-ceramide C (C24) (s_0912)  (cytoplasm)

15. IPC transport
   inositol-P-ceramide D (C24) (s_0919) ⇌ inositol-P-ceramide D (C24) (s_0918)  (cytoplasm)

16. IPC transport
   inositol-P-ceramide A (C26) (s_0898) ⇌ inositol-P-ceramide A (C26) (s_0897)  (cytoplasm)

17. IPC transport
   inositol-P-ceramide B (C26) (s_0904) ⇌ inositol-P-ceramide B (C26) (s_0903)  (cytoplasm)

18. IPC transport
   inositol-P-ceramide B' (C26) (s_0910) ⇌ inositol-P-ceramide B' (C26) (s_0909)  (cytoplasm)

19. IPC transport
   inositol-P-ceramide C (C26) (s_0916) ⇌ inositol-P-ceramide C (C26) (s_0915)  (cytoplasm)

20. IPC transport
   inositol-P-ceramide D (C26) (s_0922) ⇌ inositol-P-ceramide D (C26) (s_0921)  (cytoplasm)

21. M(IP)2C transport
   inositol phosphomannosylinositol phosphoceramide A (C24) (s_0862) ⇌ inositol phosphomannosylinositol phosphoceramide A (C24) (s_0861)  (cytoplasm)

22. M(IP)2C transport
   inositol phosphomannosylinositol phosphoceramide B (C24) (s_0868) ⇌ inositol phosphomannosylinositol phosphoceramide B (C24) (s_0867)  (cytoplasm)

23. M(IP)2C transport
   inositol phosphomannosylinositol phosphoceramide B' (C24) (s_0874) ⇌ inositol phosphomannosylinositol phosphoceramide B' (C24) (s_0873)  (cytoplasm)

24. M(IP)2C transport
   inositol phosphomannosylinositol phosphoceramide C (C24) (s_0880) ⇌ inositol phosphomannosylinositol phosphoceramide C (C24) (s_0879)  (cytoplasm)

25. M(IP)2C transport
   inositol phosphomannosylinositol phosphoceramide D (C24) (s_0886) ⇌ inositol phosphomannosylinositol phosphoceramide D (C24) (s_0885)  (cytoplasm)

26. M(IP)2C transport
   inositol phosphomannosylinositol phosphoceramide A (C26) (s_0865) ⇌ inositol phosphomannosylinositol phosphoceramide A (C26) (s_0864)  (cytoplasm)

27. M(IP)2C transport
   inositol phosphomannosylinositol phosphoceramide B (C26) (s_0871) ⇌ inositol phosphomannosylinositol phosphoceramide B (C26) (s_0870)  (cytoplasm)

28. M(IP)2C transport
   inositol phosphomannosylinositol phosphoceramide B' (C26) (s_0877) ⇌ inositol phosphomannosylinositol phosphoceramide B' (C26) (s_0876)  (cytoplasm)

29. M(IP)2C transport
   inositol phosphomannosylinositol phosphoceramide C (C26) (s_0883) ⇌ inositol phosphomannosylinositol phosphoceramide C (C26) (s_0882)  (cytoplasm)

30. M(IP)2C transport
   inositol phosphomannosylinositol phosphoceramide D (C26) (s_0889) ⇌ inositol phosphomannosylinositol phosphoceramide D (C26) (s_0888)  (cytoplasm)

31. MIPC transport
   mannosylinositol phosphorylceramide A (C24) (s_1117) ⇌ mannosylinositol phosphorylceramide A (C24) (s_1116)  (cytoplasm)

32. MIPC transport
   mannosylinositol phosphorylceramide B (C24) (s_1123) ⇌ mannosylinositol phosphorylceramide B (C24) (s_1122)  (cytoplasm)

33. MIPC transport
   mannosylinositol phosphorylceramide B' (C24) (s_1129) ⇌ mannosylinositol phosphorylceramide B' (C24) (s_1128)  (cytoplasm)

34. MIPC transport
   mannosylinositol phosphorylceramide C (C24) (s_1135) ⇌ mannosylinositol phosphorylceramide C (C24) (s_1134)  (cytoplasm)

35. MIPC transport
   mannosylinositol phosphorylceramide D (C24) (s_1141) ⇌ mannosylinositol phosphorylceramide D (C24) (s_1140)  (cytoplasm)

36. MIPC transport
   mannosylinositol phosphorylceramide A (C26) (s_1120) ⇌ mannosylinositol phosphorylceramide A (C26) (s_1119)  (cytoplasm)

37. MIPC transport
   mannosylinositol phosphorylceramide B (C26) (s_1126) ⇌ mannosylinositol phosphorylceramide B (C26) (s_1125)  (cytoplasm)

38. MIPC transport
   mannosylinositol phosphorylceramide B' (C26) (s_1132) ⇌ mannosylinositol phosphorylceramide B' (C26) (s_1131)  (cytoplasm)

39. MIPC transport
   mannosylinositol phosphorylceramide C (C26) (s_1138) ⇌ mannosylinositol phosphorylceramide C (C26) (s_1137)  (cytoplasm)

40. MIPC transport
   mannosylinositol phosphorylceramide D (C26) (s_1144) ⇌ mannosylinositol phosphorylceramide D (C26) (s_1143)  (cytoplasm)

41. UDP-N-acetylglucosamine transporter YEA4
   UDP-N-acetyl-alpha-D-glucosamine (s_3764) ⇌ UDP-N-acetyl-alpha-D-glucosamine (s_4025)  (cytoplasm)
   Genes: YEA4
   Note: added after new annotation (PR #142)